# Cardiolipin Biosynthesis CL(16:0/22:5(7Z,10Z,13Z,16Z,19Z)/18:0/16:0) (SMP0092875, PW093896)

Organism: Rattus norvegicus
Category: Metabolic

## Summary
Cardiolipin (CL) is an important component of the inner mitochondrial membrane where it constitutes about 20% of the total lipid composition. It is essential for the optimal function of numerous enzymes that are involved in mitochondrial energy metabolism (Wikipedia). Cardiolipin biosynthesis occurs mainly in the mitochondria, but there also exists an alternative synthesis route for CDP-diacylglycerol that takes place in the endoplasmic reticulum. This second route may supplement this pathway. All membrane-localized enzymes are coloured dark green in the image. First, dihydroxyacetone phosphate (or glycerone phosphate) from glycolysis is used by the cytosolic enzyme glycerol-3-phosphate dehydrogenase [NAD(+)] to synthesize sn-glycerol 3-phosphate. Second, the mitochondrial outer membrane enzyme glycerol-3-phosphate acyltransferase esterifies an acyl-group to the sn-1 position of sn-glycerol 3-phosphate to form 1-acyl-sn-glycerol 3-phosphate (lysophosphatidic acid or LPA). Third, the enzyme 1-acyl-sn-glycerol-3-phosphate acyltransferase converts LPA into phosphatidic acid (PA or 1,2-diacyl-sn-glycerol 3-phosphate) by esterifying an acyl-group to the sn-2 position of the glycerol backbone. PA is then transferred to the inner mitochondrial membrane to continue cardiolipin synthesis. Fourth, magnesium-dependent phosphatidate cytidylyltransferase catalyzes the conversion of PA into CDP-diacylglycerol. Fifth, CDP-diacylglycerol--glycerol-3-phosphate 3-phosphatidyltransferase synthesizes phosphatidylglycerophosphate (PGP). Sixth, phosphatidylglycerophosphatase and protein-tyrosine phosphatase dephosphorylates PGP to form phosphatidylglycerol (PG). Last, cardiolipin synthase catalyzes the synthesis of cardiolipin by transferring a phosphatidyl group from a second CDP-diacylglycerol to PG. It requires a divalent metal cation cofactor.

## Reactions and transport
1. NADH + Dihydroxyacetone phosphate + Hydrogen Ion => NAD + Glycerol 3-phosphate; catalysed by Glycerol-3-phosphate dehydrogenase [NAD(+)], cytoplasmic (Gpd1l)
2. Palmityl-CoA + Glycerol 3-phosphate => Coenzyme A + LPA(16:0/0:0); catalysed by Glycerol-3-phosphate acyltransferase 2, mitochondrial (Gpat2)
3. Clupanodonoyl-CoA + LPA(16:0/0:0) => Coenzyme A + PA(16:0/22:5(7Z,10Z,13Z,16Z,19Z)); catalysed by 1-acylglycerol-3-phosphate O-acyltransferase 1
4. Transport: PA(16:0/22:5(7Z,10Z,13Z,16Z,19Z)) [Mitochondrial Outer Membrane] => PA(16:0/22:5(7Z,10Z,13Z,16Z,19Z)) [Mitochondrial Inner Membrane]
5. PA(16:0/22:5(7Z,10Z,13Z,16Z,19Z)) + Cytidine triphosphate => CDP-DG(16:0/22:5(7Z,10Z,13Z,16Z,19Z)) + Pyrophosphate; catalysed by Phosphatidate cytidylyltransferase (Cds2); EC 2.7.7.41
6. CDP-DG(16:0/22:5(7Z,10Z,13Z,16Z,19Z)) + Glycerol 3-phosphate => Cytidine monophosphate + PGP(16:0/22:5(7Z,10Z,13Z,16Z,19Z)); catalysed by CDP-diacylglycerol--glycerol-3-phosphate 3-phosphatidyltransferase (Pgs1); EC 2.7.8.5
7. Water + PGP(16:0/22:5(7Z,10Z,13Z,16Z,19Z)) => PG(16:0/22:5(7Z,10Z,13Z,16Z,19Z)) + Phosphate; catalysed by Phosphatidylglycerophosphatase and protein-tyrosine phosphatase 1 (Ptpmt1)
8. PG(16:0/22:5(7Z,10Z,13Z,16Z,19Z)) + CDP-DG(18:0/16:0) => Cytidine monophosphate + CL(16:0/22:5(7Z,10Z,13Z,16Z,19Z)/18:0/16:0); catalysed by Cardiolipin synthase (CMP-forming) (Crls1)

## Linked pathways
Glycolysis via Dihydroxyacetone phosphate

## Proteins
Phosphatidate cytidylyltransferase (Cds2, G3V8W2); Phosphatidylglycerophosphatase and protein-tyrosine phosphatase 1 (Ptpmt1, G3V7B6); CDP-diacylglycerol--glycerol-3-phosphate 3-phosphatidyltransferase (Pgs1, D4A5W8); Cardiolipin synthase (CMP-forming) (Crls1, Q5U2V5); Glycerol-3-phosphate dehydrogenase [NAD(+)] (Gpd1l, D3ZAP9); Glycerol-3-phosphate acyltransferase 2, mitochondrial (Gpat2, D3ZI76); 1-acylglycerol-3-phosphate O-acyltransferase 1

## Metabolites
CDP-DG(16:0/22:5(7Z,10Z,13Z,16Z,19Z)); CDP-DG(18:0/16:0); CL(16:0/22:5(7Z,10Z,13Z,16Z,19Z)/18:0/16:0); Clupanodonoyl-CoA; Coenzyme A; Cytidine monophosphate; Cytidine triphosphate; Dihydroxyacetone phosphate; Glycerol 3-phosphate; Hydrogen Ion; LPA(16:0/0:0); NAD; NADH; PA(16:0/22:5(7Z,10Z,13Z,16Z,19Z)); PG(16:0/22:5(7Z,10Z,13Z,16Z,19Z)); PGP(16:0/22:5(7Z,10Z,13Z,16Z,19Z)); Palmityl-CoA; Phosphate; Pyrophosphate; Water